One subsystem of Listeria_innocua_Clip11262_SEED_model (yw595/SEED), a genome-scale metabolic model of Listeria innocua Clip11262: 9 reactions and 10 genes.

1. ADPribose ribophosphohydrolase, EC 3.6.1.13
   H2O + ADPribose → AMP + ribose-5-phosphate  (cytosol)
   Genes: (peg.2066) or (peg.486)

2. L-aspartate oxidase, EC 1.4.3.16
   O2 + L-Aspartate → H2O2 + H+ + Iminoaspartate  (cytosol)
   Genes: peg.2118

3. quinolinate synthase, EC 2.5.1.72
   Glycerone-phosphate + Iminoaspartate → 2 H2O + Phosphate + H+ + Quinolinate  (cytosol)
   Genes: peg.2120

4. Nicotinate-nucleotide:pyrophosphate phosphoribosyltransferase, EC 2.4.2.19
   2 H+ + PRPP + Quinolinate → CO2 + PPi + Nicotinate ribonucleotide  (cytosol)
   Genes: peg.2119

5. Nicotinate D-ribonucleotide:pyrophosphate phosphoribosyltransferase, EC 2.4.2.11
   PPi + Nicotinate ribonucleotide ⇌ H+ + PRPP + Niacin  (cytosol)
   Genes: peg.1067

6. ATP:nicotinamide-nucleotide adenylyltransferase, EC 2.7.7.18
   ATP + Nicotinate ribonucleotide ⇌ PPi + Deamido-NAD  (cytosol)
   Genes: peg.1512

7. Deamino-NAD+:ammonia ligase (AMP-forming), EC 6.3.1.5, 6.3.5.1
   ATP + NH3 + Deamido-NAD → NAD + PPi + AMP  (cytosol)
   Genes: peg.1068

8. ATP:NAD+ 2'-phosphotransferase, EC 2.7.1.23
   ATP + NAD ⇌ NADP + ADP  (cytosol)
   Genes: peg.957

9. Nicotinamide amidohydrolase, EC 3.5.1.19, 3.5.1.4
   H2O + Nicotinamide → NH3 + Niacin  (cytosol)
   Genes: peg.2698

Genes: peg.1067, peg.2066, peg.486, peg.2120, peg.2119, peg.1068, peg.2118, peg.957, peg.1512, peg.2698

Subsystem: NAD and NADP cofactor biosynthesis global